One subsystem of Diaphorobacter-nitroreducens (paromita98/RECONSTRUCTION-OF-GENOME-SCALE-METABOLIC-MODEL), a genome-scale metabolic model of Diaphorobacter nitroreducens: 12 reactions and 3 genes.

1. rxn03391, EC 2.1.1.201
   S-Adenosyl-L-methionine + 2-Hexaprenyl-6-methoxy-1,4-benzoquinone => H+ + S-Adenosyl-homocysteine + 2-Hexaprenyl-3-methyl-6-methoxy-1,4-benzoquinone  (cytosol)
   Genes: NZ_CP016278_1_2344291_2343566

2. S-adenosyl-L-methionine:3-(all-trans-octaprenyl)benzene-1,2-diol 2-O-methyltransferase, EC 2.1.1.222
   S-Adenosyl-L-methionine + 2-Octaprenyl-6-hydroxyphenol <=> H+ + S-Adenosyl-homocysteine + 2-Octaprenyl-6-methoxyphenol  (cytosol)
   Genes: NZ_CP016278_1_1543061_1542366

3. S-adenosyl-L-methionine:2-nonaprenyl-3-methyl-5-hydroxy-6-methoxy-1,4-benzoquinone 3-O-methyltransferase, EC 2.1.1.64
   S-Adenosyl-L-methionine + 3-Demethylubiquinone-9 <=> S-Adenosyl-homocysteine + Ubiquinone-9  (cytosol)
   Genes: NZ_CP016278_1_1543061_1542366

4. 5-demethylubiquinone-8 methyltransferase, EC 2.1.1.64
   S-Adenosyl-L-methionine + 2-Octaprenyl-3-methyl-5-hydroxy-6-methoxy-1,4-benzoquinol <=> H+ + S-Adenosyl-homocysteine + Ubiquinol-8  (cytosol)
   Genes: NZ_CP016278_1_1543061_1542366

5. 3-demethylubiquinone-9 3-o-methyltransferase, EC 2.1.1.64
   S-Adenosyl-L-methionine + 2-Octaprenyl-3-methyl-5-hydroxy-6-methoxy-1,4-benzoquinone <=> H+ + S-Adenosyl-homocysteine + Ubiquinone-8  (cytosol)
   Genes: NZ_CP016278_1_1543061_1542366

6. S-adenosyl-L-methionine:3-polyprenylcatechol 1-O-methyltransferase, EC 2.1.1.222
   S-Adenosyl-L-methionine + 3-Polyprenylcatechol <=> H+ + S-Adenosyl-homocysteine + 2-Polyprenyl-6-methoxyphenol  (cytosol)
   Genes: NZ_CP016278_1_1543061_1542366

7. R08781, EC 2.1.1.64
   S-Adenosyl-L-methionine + 2-Polyprenyl-3-methyl-5-hydroxy-6-methoxy-1,4-benzoquinone <=> H+ + S-Adenosyl-homocysteine + Q  (cytosol)
   Genes: NZ_CP016278_1_1543061_1542366

8. rxn03397_c0, EC 2.1.1.201
   S-Adenosyl-L-methionine + 2-Octaprenyl-6-methoxy-1,4-benzoquinone => H+ + S-Adenosyl-homocysteine + 2-Octaprenyl-3-methyl-6-methoxy-1,4-benzoquinone  (cytosol)
   Genes: NZ_CP016278_1_2344291_2343566

9. rxn03894, EC 2.5.1.39
   4-Hydroxybenzoate + all-trans-Hexaprenyl diphosphate => PPi + H+ + 3-Hexaprenyl-4-hydroxybenzoate  (cytosol)
   Genes: NZ_CP016278_1_2859521_2858607

10. solanesyl-diphosphate:4-hydroxybenzoate nonaprenyltransferase, EC 2.5.1.39
   4-Hydroxybenzoate + Solanesyl diphosphate => PPi + H+ + Nonaprenyl-4-hydroxybenzoate  (cytosol)
   Genes: NZ_CP016278_1_2859521_2858607

11. 2-Octaprenyl-6-methoxy-benzoquinol methylase, EC 2.1.1.201
   S-Adenosyl-L-methionine + 2-Octaprenyl-6-methoxy-1,4-benzoquinol => H+ + S-Adenosyl-homocysteine + 2-Octaprenyl3-methyl-6-methoxy- 1,4-benzoquinol  (cytosol)
   Genes: NZ_CP016278_1_2344291_2343566

12. R08774, EC 2.1.1.201
   S-Adenosyl-L-methionine + 2-Polyprenyl-6-methoxy-1,4-benzoquinone => H+ + S-Adenosyl-homocysteine + 2-Polyprenyl-3-methyl-6-methoxy-1,4-benzoquinone  (cytosol)
   Genes: NZ_CP016278_1_2344291_2343566

Subsystem: ubiquinol-9 biosynthesis (prokaryotic)